A KEGG organism pathway
Organism: Burkholderia pseudomallei MSHR520 (Prokaryotes > Bacteria > Betaproteobacteria > Burkholderia) (part 9 of 11)
Genes are placed on KEGG's reference pathway by orthology. The organism may not use every step.

Further reactions
- Anthranilate <=> L-Kynurenine. L-Kynurenine + H2O <=> Anthranilate + L-Alanine (R00987, EC 3.7.1.3). Catalysed by kynureninase: kynU.
- 3-Hydroxyanthranilate <=> Cinnavalininate. 2 3-Hydroxyanthranilate + 4 Oxygen <=> Cinnavalininate + 2 Superoxide + 2 Hydrogen peroxide + 2 H+ (R02670, EC 1.11.1.21, 1.11.1.6). Catalysed by catalase: BBX_263, katE (BBX_4853), katB (BBX_6128); catalase-peroxidase: katG.
- Nicotinate D-ribonucleotide <=> Nicotinate. Nicotinate D-ribonucleotide + Diphosphate + ADP + Orthophosphate <=> Nicotinate + 5-Phospho-alpha-D-ribose 1-diphosphate + ATP + H2O + H+ (R01724, EC 6.3.4.21). Catalysed by nicotinate phosphoribosyltransferase: pncB (BBX_1380), BBX_3233.
- Nicotinate <=> Nicotinamide. Nicotinamide + H2O <=> Nicotinate + Ammonia (R01268, EC 3.5.1.19). Catalysed by nicotinamidase/pyrazinamidase: BBX_1905.
- Nicotinate D-ribonucleotide <=> Nicotinate D-ribonucleoside. Nicotinate D-ribonucleotide + H2O <=> Nicotinate D-ribonucleoside + Orthophosphate (R03346, EC 3.1.3.5). Catalysed by 5'/3'-nucleotidase: surE.
- NAD+ <=> NADP+. ATP + NAD+ <=> ADP + NADP+ (R00104, EC 2.7.1.23). Catalysed by NAD+ kinase: BBX_1011.
- NAD+ <=> NADP+. NADPH + NAD+ + H+ <=> NADP+ + NADH + H+ (R13176, EC 7.1.1.1). Catalysed by proton-translocating NAD(P)+ transhydrogenase subunit alpha: BBX_953, BBX_954; proton-translocating NAD(P)+ transhydrogenase subunit beta: BBX_955.
- dGDP <=> dGTP. dGTP + Pyruvate <=> dGDP + Phosphoenolpyruvate (R01858, EC 2.7.1.40). Catalysed by pyruvate kinase: pyk.
- dGDP <=> dGMP. ATP + dGMP <=> ADP + dGDP (R02090, EC 2.7.4.8). Catalysed by guanylate kinase: gmk.
- dCDP <=> dCMP. ATP + dCMP <=> ADP + dCDP (R01665, EC 2.7.4.25). Catalysed by CMP/dCMP kinase: cmk.
- Links Enzyme N6-(lipoyl)lysine + 4-Methyl-2-oxopentanoate and [Dihydrolipoyllysine-residue (2-methylpropanoyl)transferase] S-(3-methylbutanoyl)dihydrolipoyllysine. 4-Methyl-2-oxopentanoate + Enzyme N6-(lipoyl)lysine <=> [Dihydrolipoyllysine-residue (2-methylpropanoyl)transferase] S-(3-methylbutanoyl)dihydrolipoyllysine + CO2 (R01702, EC 1.2.4.4). Catalysed by 2-oxoisovalerate dehydrogenase E1 component subunit alpha: bkdA1; 2-oxoisovalerate dehydrogenase E1 component subunit beta: bkdA2.
- L-Alanine <=> Pyruvate. L-Alanine + NAD+ + H2O <=> Pyruvate + Ammonia + NADH + H+ (R00396, EC 1.4.1.1). Catalysed by alanine dehydrogenase: ald (BBX_6217).
- L-Alanine <=> D-Alanine (R00401, EC 5.1.1.1). Catalysed by alanine racemase: alr (BBX_1770), alr (BBX_5783).
- (1R,6S)-1,6-Dihydroxycyclohexa-2,4-diene-1-carboxylate <=> Benzoate. Benzoate + NADPH + H+ + Oxygen <=> (1R,6S)-1,6-Dihydroxycyclohexa-2,4-diene-1-carboxylate + NADP+ (R05622, EC 1.14.12.10). Catalysed by benzoate/toluate 1,2-dioxygenase subunit alpha: benA; benzoate/toluate 1,2-dioxygenase subunit beta: benB; benzoate/toluate 1,2-dioxygenase reductase component: benC.
- Formate <=> CO2. Formate + NAD+ <=> H+ + CO2 + NADH (R00519, EC 1.17.1.9). Catalysed by formate dehydrogenase major subunit: BBX_1307, BBX_4183, BBX_4184; formate dehydrogenase iron-sulfur subunit: BBX_1308, fdxH (BBX_4182); formate dehydrogenase subunit delta: BBX_1306; formate dehydrogenase subunit gamma: BBX_1309, BBX_4181.
- Formate <=> Oxalate. Oxalate <=> Formate + CO2 (R00522, EC 4.1.1.2). Catalysed by oxalate decarboxylase: oxdD (BBX_6099).
- L-Citrulline <=> L-Arginine. L-Arginine + H2O <=> L-Citrulline + Ammonia (R00552, EC 3.5.3.6). Catalysed by arginine deiminase: arcA (BBX_2202).
- 4-Guanidinobutanamide <=> 4-Guanidinobutanoate. 4-Guanidinobutanamide + H2O <=> 4-Guanidinobutanoate + Ammonia (R03180, EC 3.5.1.4). Catalysed by amidase: BBX_2786, BBX_4177, BBX_480, BBX_6040.
- 4-Guanidinobutanoate <=> 4-Aminobutanoate. 4-Guanidinobutanoate + H2O <=> 4-Aminobutanoate + Urea (R01990, EC 3.5.3.7). Catalysed by guanidinobutyrase: speB (BBX_4100), speB (BBX_4664).
- D-Arginine <=> 5-Guanidino-2-oxopentanoate. D-Arginine + 2-Oxo acid <=> 5-Guanidino-2-oxopentanoate + D-Amino acid (R02924, EC 2.6.1.21). Catalysed by D-alanine transaminase: BBX_3521.
- Indole <=> L-Tryptophan. L-Serine + Indole <=> L-Tryptophan + H2O (R00674, EC 4.2.1.20). Catalysed by tryptophan synthase alpha chain: trpA; tryptophan synthase beta chain: trpB.
- 3-Dehydroshikimate <=> Shikimate. Shikimate + NAD+ <=> 3-Dehydroshikimate + NADH + H+ (R06847, EC 1.1.1.24). Catalysed by quinate/shikimate dehydrogenase (NAD+): BBX_5411.
- Pyridoxal phosphate <=> Pyridoxamine phosphate. Pyridoxamine phosphate + H2O + Oxygen <=> Pyridoxal phosphate + Ammonia + Hydrogen peroxide (R00277, EC 1.4.3.5). Catalysed by pyridoxamine 5'-phosphate oxidase: pdxH.
- Pyridoxamine phosphate <=> Pyridoxamine. ATP + Pyridoxamine <=> ADP + Pyridoxamine phosphate (R02493, EC 2.7.1.35). Catalysed by pyridoxine kinase: BBX_1488.
- D-Gluconic acid <=> D-Glucono-1,5-lactone. D-Glucono-1,5-lactone + H2O <=> D-Gluconic acid (R01519, EC 3.1.1.17). Catalysed by gluconolactonase: BBX_5036.
- D-Glucono-1,5-lactone <=> D-Glucose. D-Glucose + Quinone <=> D-Glucono-1,5-lactone + Hydroquinone (R00305, EC 1.1.5.9). Catalysed by glucose dehydrogenase: BBX_6112.
- D-Gluconic acid <=> 6-Phospho-D-gluconate. ATP + D-Gluconic acid <=> ADP + 6-Phospho-D-gluconate (R01737, EC 2.7.1.12). Catalysed by gluconokinase: BBX_908.
- Thiamine <=> 5-(2-Hydroxyethyl)-4-methylthiazole. Thiamine + Pyridine <=> Heteropyrithiamine + 5-(2-Hydroxyethyl)-4-methylthiazole (R02863, EC 2.5.1.2). Catalysed by thiamine pyridinylase: BBX_6232.
- Androsta-1,4-diene-3,17-dione <=> 9alpha-Hydroxyandrosta-1,4-diene-3,17-dione. Androsta-1,4-diene-3,17-dione + 2 Reduced ferredoxin + 2 H+ + Oxygen <=> 9alpha-Hydroxyandrosta-1,4-diene-3,17-dione + 2 Oxidized ferredoxin + H2O (R09860, EC 1.14.15.30). Catalysed by 3-ketosteroid 9alpha-monooxygenase subunit A: BBX_6131.
- Thymine <=> Thymidine. Thymidine + Orthophosphate <=> Thymine + 2-Deoxy-D-ribose 1-phosphate (R01570, EC 2.4.2.4). Catalysed by thymidine phosphorylase: deoA (BBX_4533).
- dTTP <=> dTMP. dTTP + H2O <=> dTMP + Diphosphate (R11323, EC 3.6.1.-). Catalysed by nucleoside triphosphate pyrophosphatase: maf.
- Thymidine <=> dTMP. dTMP + H2O <=> Thymidine + Orthophosphate (R01569, EC 3.1.3.5). Catalysed by 5'/3'-nucleotidase: surE.
- 7,8-Diaminononanoate <=> 8-Amino-7-(carboxyamino)nonanoate. 7,8-Diaminononanoate + CO2 <=> 8-Amino-7-(carboxyamino)nonanoate (R12933, EC 6.3.3.3). Catalysed by dethiobiotin synthetase: bioD.
- Pimeloyl-CoA <=> 6-Carboxyhex-2-enoyl-CoA. Pimeloyl-CoA + NAD+ <=> 6-Carboxyhex-2-enoyl-CoA + NADH + H+ (R05311, EC 1.3.1.62). Catalysed by pimeloyl-CoA dehydrogenase large subunit: BBX_2740; pimeloyl-CoA dehydrogenase small subunit: BBX_2739, BBX_3509.
- 3-Hydroxypimeloyl-CoA <=> 3-Oxopimeloyl-CoA. 3-Hydroxypimeloyl-CoA + NAD+ <=> 3-Oxopimeloyl-CoA + NADH + H+ (R05305, EC 1.1.1.35). Catalysed by 3-hydroxyacyl-CoA dehydrogenase / enoyl-CoA hydratase / 3-hydroxybutyryl-CoA epimerase: BBX_272; 3-hydroxyacyl-CoA dehydrogenase: BBX_1904, BBX_3302, BBX_3511.
- 3-Oxopimeloyl-CoA <=> Glutaryl-CoA. 3-Oxopimeloyl-CoA + CoA <=> Glutaryl-CoA + Acetyl-CoA (R05586, EC 2.3.1.16). Catalysed by acetyl-CoA acyltransferase: BBX_1906, BBX_3301.
- Biotin <=> Biotinyl-5'-AMP. ATP + Biotin <=> Diphosphate + Biotinyl-5'-AMP (R01074, EC 6.3.4.15). Catalysed by BirA family transcriptional regulator, biotin operon repressor / biotin---[acetyl-CoA-carboxylase] ligase: BBX_3532.
- Biotinyl-5'-AMP <=> Holo-[carboxylase]. Biotinyl-5'-AMP + Apo-[carboxylase] <=> AMP + Holo-[carboxylase] (R05145, EC 6.3.4.15). Catalysed by BirA family transcriptional regulator, biotin operon repressor / biotin---[acetyl-CoA-carboxylase] ligase: BBX_3532.
- (S)-Allantoin <=> (R)(-)-Allantoin (R03925, EC 5.1.99.3). Catalysed by allantoin racemase: BBX_1831.
- (S)-Ureidoglycolate <=> Urea. (S)-Ureidoglycolate <=> Glyoxylate + Urea (R00776, EC 4.3.2.3). Catalysed by ureidoglycolate lyase: allA (BBX_1835), BBX_893; ureidoglycolate lyase: BBX_4757, BBX_5859.
- Urea <=> Urea-1-carboxylate. ATP + Urea + HCO3- <=> ADP + Orthophosphate + Urea-1-carboxylate (R00774, EC 6.3.4.6). Catalysed by urea/guanidine carboxylase: BBX_5256.
- Urea <=> HCO3-. Urea + 2 H2O <=> HCO3- + 2 Ammonia (R13420, EC 3.5.1.5). Catalysed by urease subunit alpha: ureC (BBX_1186); urease subunit beta: ureB (BBX_1187); urease subunit gamma: ureA (BBX_1188).
- HCO3- <=> CO2. HCO3- + H+ <=> CO2 + H2O (R10092, EC 4.2.1.1). Catalysed by carbonic anhydrase: can (BBX_2766), BBX_3559, cynT (BBX_888); carbonic anhydrase: BBX_1624.
- alpha-Maltose 1-phosphate <=> Amylose. alpha-Maltose 1-phosphate + Amylose(n) <=> Orthophosphate + Amylose(n+2) (R09994, EC 2.4.99.16). Catalysed by starch synthase (maltosyl-transferring): BBX_2552.
- Starch <=> alpha-D-Glucose. Starch + H2O <=> D-Glucose + Starch (R01790, EC 3.2.1.3). Catalysed by glucoamylase: cga.
- Starch <=> Dextrin. Starch <=> Dextrin + Maltose (R02112, EC 3.2.1.1). Catalysed by maltose alpha-D-glucosyltransferase / alpha-amylase: treS (BBX_2553).
- Maltodextrin <=> Maltose. Maltodextrin + H2O <=> Maltose (R11262, EC 3.2.1.1). Catalysed by maltose alpha-D-glucosyltransferase / alpha-amylase: treS.
- Maltose <=> alpha,alpha-Trehalose (R01557, EC 5.4.99.16). Catalysed by maltose alpha-D-glucosyltransferase / alpha-amylase: treS.
- Maltose <=> D-Glucose. Amylose + n D-Glucose <=> n Maltose (R05196, EC 2.4.1.25). Catalysed by 4-alpha-glucanotransferase: malQ.
- 7,8-Dihydrobiopterin <=> Biopterin. 7,8-Dihydrobiopterin + NADP+ <=> Biopterin + NADPH + H+ (R12644, EC 1.5.1.33). Catalysed by pteridine reductase: BBX_5040.
- Tetrahydrobiopterin <=> Biopterin. Tetrahydrobiopterin + 2 NADP+ <=> Biopterin + 2 NADPH + 2 H+ (R01812, EC 1.5.1.33). Catalysed by pteridine reductase: BBX_5040.
- Tetrahydrobiopterin <=> 4a-Hydroxytetrahydrobiopterin. L-Phenylalanine + Tetrahydrobiopterin + Oxygen <=> L-Tyrosine + 4a-Hydroxytetrahydrobiopterin (R07211, EC 1.14.16.1). Catalysed by phenylalanine-4-hydroxylase: phhA.
- 4a-Hydroxytetrahydrobiopterin <=> Dihydrobiopterin. 4a-Hydroxytetrahydrobiopterin <=> Dihydrobiopterin + H2O (R04734, EC 4.2.1.96). Catalysed by 4a-hydroxytetrahydrobiopterin dehydratase: pcbD1 (BBX_343).
- Tetrahydrobiopterin <=> 7,8-Dihydrobiopterin. Tetrahydrobiopterin + NADP+ <=> 7,8-Dihydrobiopterin + NADPH + H+ (R11765, EC 1.5.1.3, 1.5.1.33). Catalysed by dihydrofolate reductase: BBX_1361; pteridine reductase: BBX_5040.
- O-Acetyl-L-serine <=> S-Sulfo-L-cysteine. O-Acetyl-L-serine + Thiosulfate <=> S-Sulfo-L-cysteine + Acetate (R03132, EC 2.5.1.144). Catalysed by S-sulfo-L-cysteine synthase (O-acetyl-L-serine-dependent): cysM (BBX_1330).
- Naringenin <=> Naringenin 7-O-beta-D-glucoside. Naringenin 7-O-beta-D-glucoside + H2O <=> Naringenin + beta-D-Glucose (R13081, EC 3.2.1.21). Catalysed by beta-glucosidase: BBX_4175.
- (S)-4-Hydroxymandelonitrile <=> Dhurrin. Dhurrin + H2O <=> (S)-4-Hydroxymandelonitrile + beta-D-Glucose (R10035, EC 3.2.1.21). Catalysed by beta-glucosidase: BBX_4175.
- Sphinganine 1-phosphate <=> Ethanolamine phosphate. Sphinganine 1-phosphate <=> Ethanolamine phosphate + Hexadecanal (R02464, EC 4.1.2.27). Catalysed by sphinganine-1-phosphate aldolase: BBX_4611, BBX_4615.
- Reduced FMN <=> FMN. Reduced FMN + NADP+ <=> FMN + NADPH + H+ (R05706, EC 1.5.1.38). Catalysed by FMN reductase: BBX_3898.
- Reduced FMN <=> Dimethylbenzimidazole. Reduced FMN + Oxygen <=> Dimethylbenzimidazole + D-Erythrose 4-phosphate + H2O (R09083, EC 1.13.11.79). Catalysed by 5,6-dimethylbenzimidazole synthase: bluB (BBX_1109).
- Reduced FMN <=> Prenylated FMNH2. Dimethylallyl phosphate + Reduced FMN <=> Prenylated FMNH2 + Orthophosphate (R11225, EC 2.5.1.129). Catalysed by flavin prenyltransferase: BBX_731.
- 2-Hydroxyhepta-2,4-dienedioate <=> 2,4-Dihydroxyhept-2-enedioate. 2-Hydroxyhepta-2,4-dienedioate + H2O <=> 2,4-Dihydroxyhept-2-enedioate (R06897, EC 4.2.1.-). Catalysed by 2-oxo-hept-3-ene-1,7-dioate hydratase: hpaH (BBX_5765).
- 2-Oxohept-3-enedioate <=> 2,4-Dihydroxyhept-2-enedioate. 2-Oxohept-3-enedioate + H2O <=> 2,4-Dihydroxyhept-2-enedioate (R04132, EC 4.2.1.-). Catalysed by 2-oxo-hept-3-ene-1,7-dioate hydratase: hpaH.
- L-Ribulose 5-phosphate <=> L-Ribulose. ATP + L-Ribulose <=> ADP + L-Ribulose 5-phosphate (R02439, EC 2.7.1.16). Catalysed by ribulokinase: BBX_2253.
- Formaldehyde <=> Formate. Formaldehyde + NAD+ + H2O <=> Formate + NADH + H+ (R00604, EC 1.2.1.46). Catalysed by glutathione-independent formaldehyde dehydrogenase: fdhA (BBX_5610).
- S-(Hydroxymethyl)glutathione <=> S-Formylglutathione. S-(Hydroxymethyl)glutathione + NAD+ <=> S-Formylglutathione + NADH + H+ (R06983, EC 1.1.1.284). Catalysed by S-(hydroxymethyl)glutathione dehydrogenase / alcohol dehydrogenase: BBX_3154.
- S-Formylglutathione <=> Formate. S-Formylglutathione + H2O <=> Formate + Glutathione (R00527, EC 3.1.2.12). Catalysed by S-formylglutathione hydrolase: fghA (BBX_3153).
- Molybdoenzyme molybdenum cofactor <=> Guanylyl molybdenum cofactor. Molybdoenzyme molybdenum cofactor + GTP <=> Guanylyl molybdenum cofactor + Diphosphate (R11581, EC 2.7.7.77). Catalysed by molybdenum cofactor guanylyltransferase: mobA (BBX_1388).
- Molybdoenzyme molybdenum cofactor <=> Cytidylyl molybdenum cofactor. Molybdoenzyme molybdenum cofactor + CTP <=> Cytidylyl molybdenum cofactor + Diphosphate (R11582, EC 2.7.7.76). Catalysed by molybdenum cofactor cytidylyltransferase: BBX_3668.
- 5-Oxoproline <=> L-Glutamate. ATP + 5-Oxoproline + 2 H2O <=> ADP + Orthophosphate + L-Glutamate (R00251, EC 3.5.2.9). Catalysed by 5-oxoprolinase (ATP-hydrolysing) subunit A: BBX_120, BBX_5259; 5-oxoprolinase (ATP-hydrolysing) subunit B: BBX_118; 5-oxoprolinase (ATP-hydrolysing) subunit C: BBX_119.
- Propanoate <=> Propanoyl-CoA. ATP + Propanoate + CoA <=> AMP + Diphosphate + Propanoyl-CoA (R00925, EC 6.2.1.1). Catalysed by acetyl-CoA synthetase: BBX_2574, acs, BBX_5682.
- Propanoate <=> Propanoyl phosphate. ATP + Propanoate <=> ADP + Propanoyl phosphate (R01353, EC 2.7.2.1). Catalysed by acetate kinase: ackA.
- D-Tagatose 6-phosphate <=> D-Tagatose 1,6-bisphosphate. D-Tagatose 6-phosphate + ATP <=> D-Tagatose 1,6-bisphosphate + ADP (R03236, EC 2.7.1.11). Catalysed by 6-phosphofructokinase 2: BBX_4530.
- D-Tagatose 1,6-bisphosphate <=> D-Glyceraldehyde 3-phosphate. D-Tagatose 1,6-bisphosphate <=> Glycerone phosphate + D-Glyceraldehyde 3-phosphate (R01069, EC 4.1.2.40). Catalysed by D-tagatose-1,6-bisphosphate aldolase subunit GatZ/KbaZ: BBX_3146.
- D-Tagatose 6-phosphate <=> D-Tagatose 1,6-bisphosphate. CTP + D-Tagatose 6-phosphate <=> CDP + D-Tagatose 1,6-bisphosphate (R03237, EC 2.7.1.11). Catalysed by 6-phosphofructokinase 2: BBX_4530.
- D-Tagatose 6-phosphate <=> D-Tagatose 1,6-bisphosphate. UTP + D-Tagatose 6-phosphate <=> UDP + D-Tagatose 1,6-bisphosphate (R03238, EC 2.7.1.11). Catalysed by 6-phosphofructokinase 2: BBX_4530.
- D-Tagatose 6-phosphate <=> D-Tagatose 1,6-bisphosphate. ITP + D-Tagatose 6-phosphate <=> IDP + D-Tagatose 1,6-bisphosphate (R03239, EC 2.7.1.11). Catalysed by 6-phosphofructokinase 2: BBX_4530.
- myo-Inositol 4-phosphate <=> myo-Inositol. myo-Inositol 4-phosphate + H2O <=> myo-Inositol + Orthophosphate (R01186, EC 3.1.3.25). Catalysed by myo-inositol-1(or 4)-monophosphatase: BBX_1694.
- Glycerone <=> Glycerone phosphate. Phosphoenolpyruvate + Glycerone <=> Pyruvate + Glycerone phosphate (R01012, EC 2.7.1.121). Catalysed by phosphoenolpyruvate---glycerone phosphotransferase subunit DhaK: BBX_5324; phosphoenolpyruvate---glycerone phosphotransferase subunit DhaL: dhaL (BBX_5325).
- N-Carbamoylputrescine <=> Putrescine. N-Carbamoylputrescine + H2O <=> Putrescine + CO2 + Ammonia (R01152, EC 3.5.1.53). Catalysed by N-carbamoylputrescine amidase: aguB (BBX_228).
- 4-Aminobutyraldehyde <=> 4-Aminobutanoate. 4-Aminobutyraldehyde + NADP+ + H2O <=> 4-Aminobutanoate + NADPH + H+ (R01986, EC 1.2.1.3). Catalysed by aldehyde dehydrogenase (NAD+): BBX_2034, BBX_2960.
- 4-Aminobutyraldehyde <=> 4-Aminobutanoate. 4-Aminobutyraldehyde + NAD+ + H2O <=> 4-Aminobutanoate + NADH + H+ (R02549, EC 1.2.1.19, 1.2.1.3). Catalysed by aldehyde dehydrogenase (NAD+): BBX_2034, BBX_2960; aminobutyraldehyde dehydrogenase: prr.
- Putrescine <=> N-Acetylputrescine. Acetyl-CoA + Putrescine <=> CoA + N-Acetylputrescine (R01154, EC 2.3.1.57). Catalysed by diamine N-acetyltransferase: speG (BBX_241).
- Putrescine <=> 4-Aminobutyraldehyde. Putrescine + Pyruvate <=> 4-Aminobutyraldehyde + L-Alanine (R08714, EC 2.6.1.113). Catalysed by putrescine---pyruvate transaminase: BBX_1556, BBX_5533.
- Carboxyspermidine <=> Spermidine. Carboxyspermidine <=> Spermidine + CO2 (R09081, EC 4.1.1.96). Catalysed by carboxynorspermidine decarboxylase: BBX_3922.
- 5-Hydroxy-N-formylkynurenine <=> 5-Hydroxykynurenine. 5-Hydroxy-N-formylkynurenine + H2O <=> 5-Hydroxykynurenine + Formate (R04911, EC 3.5.1.9). Catalysed by arylformamidase: BBX_2532; arylformamidase: kynB.
- 3,4-Dihydroxymandelaldehyde <=> 3,4-Dihydroxyphenylethyleneglycol. 3,4-Dihydroxyphenylethyleneglycol + NAD+ <=> 3,4-Dihydroxymandelaldehyde + NADH + H+ (R04880, EC 1.1.1.1). Catalysed by S-(hydroxymethyl)glutathione dehydrogenase / alcohol dehydrogenase: BBX_3154; alcohol dehydrogenase, propanol-preferring: BBX_4488, BBX_4517; alcohol dehydrogenase: BBX_2102.
- Creatinine <=> N-Methylhydantoin. Creatinine + H2O <=> N-Methylhydantoin + Ammonia (R02922, EC 3.5.4.21). Catalysed by cytosine/creatinine deaminase: BBX_5878.
- L-Glutamate 5-semialdehyde <=> L-Glutamate. L-Glutamate 5-semialdehyde + NAD+ + H2O <=> L-Glutamate + NADH + H+ (R00245, EC 1.2.1.88). Catalysed by RHH-type transcriptional regulator, proline utilization regulon repressor / proline dehydrogenase / delta 1-pyrroline-5-carboxylate dehydrogenase: putA.
- Galactitol <=> D-Tagatose. Galactitol + NAD+ <=> D-Tagatose + NADH + H+ (R02928, EC 1.1.1.16). Catalysed by galactitol 2-dehydrogenase / sorbitol dehydrogenase: polS (BBX_3148).
- D-Galactose <=> D-Galactonate. D-Galactose + Oxygen + H2O <=> D-Galactonate + Hydrogen peroxide (R01098, EC 1.1.3.9). Catalysed by galactose oxidase: BBX_2533.
- Raffinose <=> Sucrose. Raffinose + H2O <=> D-Galactose + Sucrose (R01103, EC 3.2.1.22). Catalysed by alpha-galactosidase: BBX_4702.
- Melibiose <=> D-Glucose. Melibiose + H2O <=> D-Galactose + D-Glucose (R01101, EC 3.2.1.22). Catalysed by alpha-galactosidase: BBX_4702.
- D-Gal alpha 1->6D-Gal alpha 1->6D-Glucose <=> D-Galactose. D-Gal alpha 1->6D-Gal alpha 1->6D-Glucose + H2O <=> D-Galactose + Melibiose (R05549, EC 3.2.1.22). Catalysed by alpha-galactosidase: BBX_4702.
- Raffinose <=> Stachyose. Stachyose + H2O <=> Raffinose + D-Galactose (R03634, EC 3.2.1.22). Catalysed by alpha-galactosidase: BBX_4702.
- sn-Glycerol 3-phosphate <=> Glycerone phosphate. sn-Glycerol 3-phosphate + NAD+ <=> Glycerone phosphate + NADH + H+ (R00842, EC 1.1.1.94). Catalysed by glycerol-3-phosphate dehydrogenase (NAD(P)+): BBX_3483.
- sn-Glycerol 3-phosphate <=> Glycerone phosphate. sn-Glycerol 3-phosphate + NADP+ <=> Glycerone phosphate + NADPH + H+ (R00844, EC 1.1.1.94). Catalysed by glycerol-3-phosphate dehydrogenase (NAD(P)+): BBX_3483.
- sn-Glycerol 3-phosphate <=> Glycerol. ATP + Glycerol <=> ADP + sn-Glycerol 3-phosphate (R00847, EC 2.7.1.30). Catalysed by glycerol kinase: glpK (BBX_3264).
- sn-Glycerol 3-phosphate <=> Glycerone phosphate. sn-Glycerol 3-phosphate + FAD <=> Glycerone phosphate + FADH2 (R00848, EC 1.1.5.3). Catalysed by glycerol-3-phosphate dehydrogenase: BBX_3263.
- sn-Glycerol 3-phosphate <=> 1-Acyl-sn-glycerol 3-phosphate. Acyl phosphate + sn-Glycerol 3-phosphate <=> 1-Acyl-sn-glycerol 3-phosphate + Orthophosphate (R12241, EC 2.3.1.275). Catalysed by acyl phosphate:glycerol-3-phosphate acyltransferase: plsY (BBX_3107).
- 1,2-Diacyl-sn-glycerol <=> Phosphatidate. ATP + 1,2-Diacyl-sn-glycerol <=> ADP + Phosphatidate (R02240, EC 2.7.1.107). Catalysed by diacylglycerol kinase (ATP): BBX_2780.
- N-Acetyl-D-glucosamine 6-phosphate <=> D-Glucosamine 6-phosphate. N-Acetyl-D-glucosamine 6-phosphate + H2O <=> D-Glucosamine 6-phosphate + Acetate (R02059, EC 3.5.1.25). Catalysed by N-acetylglucosamine-6-phosphate deacetylase: nagA (BBX_3432).
- 1-Aminocyclopropane-1-carboxylate <=> 2-Oxobutanoate. 1-Aminocyclopropane-1-carboxylate + H2O <=> 2-Oxobutanoate + Ammonia (R00997, EC 3.5.99.7). Catalysed by 1-aminocyclopropane-1-carboxylate deaminase: BBX_3788.
- Lactosylceramide <=> Globotriaosylceramide. H2O + Globotriaosylceramide <=> D-Galactose + Lactosylceramide (R05961, EC 3.2.1.22). Catalysed by alpha-galactosidase: BBX_4702.
- Globotriaosylceramide <=> Globoside. H2O + Globoside <=> N-Acetyl-D-galactosamine + Globotriaosylceramide (R05963, EC 3.2.1.52). Catalysed by hexosaminidase: chb.
- GM3 <=> GM2. GM2 + H2O <=> GM3 + N-Acetyl-D-galactosamine (R06004, EC 3.2.1.52). Catalysed by hexosaminidase: chb.
- 4-Deoxy-L-threo-hex-4-enopyranuronate <=> 5-Dehydro-4-deoxy-D-glucuronate (R13196, EC 4.2.99.25). Catalysed by unsaturated pyranuronate lyase: BBX_4372.
- Ethanolamine <=> Acetaldehyde. Ethanolamine <=> Acetaldehyde + Ammonia (R00749, EC 4.3.1.7). Catalysed by ethanolamine ammonia-lyase large subunit: BBX_397; ethanolamine ammonia-lyase small subunit: BBX_398.
- CDP-diacylglycerol <=> Phosphatidylglycerophosphate. CDP-diacylglycerol + sn-Glycerol 3-phosphate <=> CMP + Phosphatidylglycerophosphate (R01801, EC 2.7.8.5). Catalysed by CDP-diacylglycerol---glycerol-3-phosphate 3-phosphatidyltransferase: pgsA (BBX_1423).
- Phosphatidylglycerophosphate <=> Phosphatidylglycerol. Phosphatidylglycerophosphate + H2O <=> Phosphatidylglycerol + Orthophosphate (R02029, EC 3.1.3.27). Catalysed by phosphatidylglycerophosphatase A: BBX_876.
- Cardiolipin <=> Phosphatidylglycerol. 2 Phosphatidylglycerol <=> Cardiolipin + Glycerol (R07390, EC 2.7.8.-). Catalysed by cardiolipin synthase A/B: cls (BBX_1775), BBX_3305.
- Cardiolipin <=> Phosphatidylglycerol. Phosphatidylglycerol + Phosphatidylethanolamine <=> Cardiolipin + Ethanolamine (R11062, EC 2.7.8.-). Catalysed by cardiolipin synthase C: BBX_4453.
- D-Glucose 6-phosphate <=> D-Glucose. ATP + D-Glucose <=> ADP + D-Glucose 6-phosphate (R00299, EC 2.7.1.2). Catalysed by glucokinase: glk.
- D-Glucose 6-phosphate <=> D-Fructose 6-phosphate (R00771, EC 5.3.1.9). Catalysed by glucose-6-phosphate isomerase: BBX_1893.
- D-Ornithine <=> 5-Amino-2-oxopentanoic acid. D-Ornithine + 2-Oxo acid <=> 5-Amino-2-oxopentanoic acid + D-Amino acid (R02459, EC 2.6.1.21). Catalysed by D-alanine transaminase: BBX_3521.
- Lactosylceramide sulfate <=> Gangliotriaosylceramide-II3 sulfate. Gangliotriaosylceramide-II3 sulfate + H2O <=> Lactosylceramide sulfate + N-Acetyl-D-galactosamine (R12963, EC 3.2.1.52). Catalysed by hexosaminidase: chb.
- Glutathione <=> Cys-Gly. Glutathione + H2O <=> Cys-Gly + L-Glutamate (R00494, EC 3.4.19.13). Catalysed by gamma-glutamyltranspeptidase / glutathione hydrolase: BBX_3259, ggt (BBX_3514), ggt (BBX_3747).
- Cys-Gly <=> Glycine + L-Cysteine. Cys-Gly + H2O <=> L-Cysteine + Glycine (R00899, EC 3.4.11.1, 3.4.11.2). Catalysed by leucyl aminopeptidase: BBX_3016; aminopeptidase N: pepN (BBX_1292), BBX_715.
- Glutathione <=> (5-L-Glutamyl)-L-amino acid. Glutathione + L-Amino acid <=> Cys-Gly + (5-L-Glutamyl)-L-amino acid (R01262, EC 2.3.2.2). Catalysed by gamma-glutamyltranspeptidase / glutathione hydrolase: BBX_3259, ggt.
- Glutathione <=> R-S-Glutathione. RX + Glutathione <=> Halide + R-S-Glutathione (R03522, EC 2.5.1.18). Catalysed by glutathione S-transferase: BBX_113, BBX_1507, BBX_2730, BBX_3844, BBX_4540, BBX_5014, BBX_5707.
- R-S-Glutathione <=> R-S-Cysteinylglycine. R-S-Glutathione + H2O <=> R-S-Cysteinylglycine + L-Glutamate (R03916, EC 2.3.2.2). Catalysed by gamma-glutamyltranspeptidase / glutathione hydrolase: BBX_3259, ggt.
- R-S-Cysteinylglycine <=> S-Substituted L-cysteine. R-S-Cysteinylglycine + H2O <=> S-Substituted L-cysteine + Glycine (R04951, EC 3.4.11.1, 3.4.11.2). Catalysed by leucyl aminopeptidase: BBX_3016; aminopeptidase N: pepN, BBX_715.
- Glutathione disulfide <=> Glutathione. 2 Glutathione + NADP+ <=> Glutathione disulfide + NADPH + H+ (R00115, EC 1.8.1.7). Catalysed by glutathione reductase (NADPH): gor (BBX_76).
- Glutathione <=> 5-Oxoproline + Cys-Gly. Glutathione <=> Cys-Gly + 5-Oxoproline (R11861, EC 4.3.2.7). Catalysed by glutathione-specific gamma-glutamylcyclotransferase: BBX_3280.
- Glutathione disulfide <=> Glutathione. Hydrogen peroxide + 2 Glutathione <=> Glutathione disulfide + 2 H2O (R00274, EC 1.11.1.9). Catalysed by glutathione peroxidase: BBX_1774.
- Glutathione disulfide <=> Glutathione. 2 Glutathione + ROOH <=> Glutathione disulfide + H2O + ROH (R12578, EC 1.11.1.27). Catalysed by glutaredoxin/glutathione-dependent peroxiredoxin: BBX_799.
- L-Fuculose 1-phosphate <=> Glycerone phosphate. L-Fuculose 1-phosphate <=> Glycerone phosphate + (S)-Lactaldehyde (R02262, EC 4.1.2.17). Catalysed by L-fuculose-phosphate aldolase: BBX_3032.
- L-Fucose <=> L-Fucono-1,5-lactone. L-Fucose + NAD+ <=> L-Fucono-1,5-lactone + NADH + H+ (R08926, EC 1.1.1.122). Catalysed by D-threo-aldose 1-dehydrogenase: pld1.
- L-Fucono-1,5-lactone <=> L-Fuconate. L-Fucono-1,5-lactone + H2O <=> L-Fuconate (R10689, EC 3.1.1.120). Catalysed by L-fucono-1,5-lactonase: BBX_5857, BBX_5911.
- Nitroalkane <=> Nitrite. Ethylnitronate + Oxygen + Reduced FMN <=> Acetaldehyde + Nitrite + FMN + H2O (R00025, EC 1.13.12.16). Catalysed by nitronate monooxygenase: BBX_1528, BBX_2035, BBX_44, BBX_482.
- Peptide <=> L-Proline. Peptide + H2O <=> L-Proline + Peptide (R00135, EC 3.4.11.5). Catalysed by proline iminopeptidase: pip (BBX_5263).
- Pyridoxal <=> Pyridoxal phosphate. Pyridoxal phosphate + H2O <=> Pyridoxal + Orthophosphate (R00173, EC 3.1.3.74). Catalysed by sugar-phosphatase / pyridoxal phosphatase: yigL.
- (R)-Malate <=> Pyruvate. (R)-Malate + NAD+ <=> Pyruvate + CO2 + NADH + H+ (R00215, EC 1.1.1.83). Catalysed by tartrate dehydrogenase/decarboxylase / D-malate dehydrogenase: BBX_5011.
- 4-Hydroxy-2-oxoglutarate <=> Glyoxylate. 4-Hydroxy-2-oxoglutarate <=> Pyruvate + Glyoxylate (R00470, EC 4.1.3.42). Catalysed by 2-dehydro-3-deoxyphosphogluconate aldolase / (4S)-4-hydroxy-2-oxoglutarate aldolase: eda.
- L-Asparagine <=> L-Aspartate. L-Asparagine + H2O <=> L-Aspartate + Ammonia (R00485, EC 3.5.1.1). Catalysed by L-asparaginase: ansA (BBX_1928), ansA (BBX_4679); L-asparaginase / beta-aspartyl-peptidase: iaaA (BBX_3771).
- L-Asparagine <=> L-Aspartate. ATP + L-Aspartate + L-Glutamine + H2O <=> AMP + Diphosphate + L-Asparagine + L-Glutamate (R00578, EC 6.3.5.4). Catalysed by asparagine synthase (glutamine-hydrolysing): asnB (BBX_3269), asnB (BBX_5224), asnB (BBX_5744).
- ITP <=> IMP. ITP + H2O <=> IMP + Diphosphate (R00720, EC 3.6.1.66). Catalysed by XTP/dITP diphosphohydrolase: rdgB.
- ITP <=> IDP. ATP + IDP <=> ADP + ITP (R00722, EC 2.7.4.6). Catalysed by nucleoside-diphosphate kinase: BBX_1991.
- Ethanol <=> Acetaldehyde. Ethanol + NADP+ <=> Acetaldehyde + NADPH + H+ (R00746, EC 1.1.1.2). Catalysed by alcohol dehydrogenase (NADP+): BBX_190.
- Ethanol <=> Acetaldehyde. Ethanol + NAD+ <=> Acetaldehyde + NADH + H+ (R00754, EC 1.1.1.1). Catalysed by S-(hydroxymethyl)glutathione dehydrogenase / alcohol dehydrogenase: BBX_3154; alcohol dehydrogenase, propanol-preferring: BBX_4488, BBX_4517; alcohol dehydrogenase: BBX_2102.
- Mannitol <=> D-Fructose. Mannitol + NAD+ <=> D-Fructose + NADH + H+ (R00868, EC 1.1.1.11). Catalysed by D-arabinitol 4-dehydrogenase: BBX_3134.
- D-Sorbitol <=> D-Fructose. D-Sorbitol + NAD+ <=> D-Fructose + NADH + H+ (R00875, EC 1.1.1.-). Catalysed by galactitol 2-dehydrogenase / sorbitol dehydrogenase: polS.
- D-Ribose <=> D-Ribose 5-phosphate. ATP + D-Ribose <=> ADP + D-Ribose 5-phosphate (R01051, EC 2.7.1.15). Catalysed by ribokinase: rbsK (BBX_2296).
- ADP-ribose <=> D-Ribose 5-phosphate. ADP-ribose + H2O <=> AMP + D-Ribose 5-phosphate (R01054, EC 3.6.1.13, 3.6.1.-). Catalysed by ADP-ribose diphosphatase: BBX_2742.
- Butanal <=> Butanoyl-CoA. Butanal + CoA + NAD+ <=> Butanoyl-CoA + NADH + H+ (R01172, EC 1.2.1.10). Catalysed by acetaldehyde dehydrogenase: BBX_4374.
- O-Acetyl-L-homoserine <=> L-Homocysteine. O-Acetyl-L-homoserine + Hydrogen sulfide <=> L-Homocysteine + Acetate (R01287, EC 2.5.1.49). Catalysed by O-acetylhomoserine (thiol)-lyase: BBX_5251.
- Acyl-[acyl-carrier protein] <=> trans-2,3-Dehydroacyl-[acyl-carrier protein]. Acyl-[acyl-carrier protein] + NADP+ <=> trans-2,3-Dehydroacyl-[acyl-carrier protein] + NADPH + H+ (R01404, EC 1.3.1.10). Catalysed by enoyl-[acyl-carrier protein] reductase I: fabI.
- 5-Methylcytosine <=> Thymine. 5-Methylcytosine + H2O <=> Thymine + Ammonia (R01411, EC 3.5.4.1). Catalysed by cytosine/creatinine deaminase: BBX_5878.
- D-Xylose <=> D-Xylonolactone. D-Xylose + NAD+ <=> D-Xylonolactone + NADH + H+ (R01429, EC 1.1.1.175). Catalysed by D-xylose 1-dehydrogenase: BBX_872.

This pathway is Metabolic pathways - Burkholderia pseudomallei MSHR520.
KEGG pathway bpsd01100
